Methane metabolism in Yersinia enterocolitica serotype O:8 / biotype 1B (strain 8081)
Subsystem of Path2Models BMID000000141008, a genome-scale metabolic model of Yersinia enterocolitica serotype O:8 / biotype 1B (strain 8081). It holds 27 reactions and 42 genes.
The model assigns no subsystems; reactions are grouped by the KEGG pathway of their KEGG reaction, so a group may be only a fragment of its pathway. Arrows are two-way because the pipeline did not curate directions.

1. D-fructose-1,6-bisphosphate D-glyceraldehyde-3-phosphate-lyase (glycerone-phosphate-forming), EC 4.1.2.13
   D-fructofuranose 1,6-bisphosphate(4-) <-> D-glyceraldehyde 3-phosphate + glycerone phosphate  (intracellular)
   Genes: YE3413

2. ATP:glycerone phosphotransferase, EC 2.7.1.29
   H(+) + ADP + glycerone phosphate <-> ATP + glycerone  (intracellular)
   Genes: YE0540 or YE0541

3. ATP:D-fructose-6-phosphate 1-phosphotransferase, EC 2.7.1.11
   H(+) + D-fructofuranose 1,6-bisphosphate(4-) + ADP <-> ATP + beta-D-fructofuranose 6-phosphate(2-)  (intracellular)
   Genes: YE0089 or YE0098 or YE0410

4. D-Fructose-1,6-bisphosphate 1-phosphohydrolase, EC 3.1.3.11
   H2O + D-fructofuranose 1,6-bisphosphate(4-) <-> beta-D-fructofuranose 6-phosphate(2-) + phosphate  (intracellular)
   Genes: YE0098 or YE0410 or YE0089

5. 3-Phosphoserine:2-oxoglutarate aminotransferase, EC 2.6.1.52
   2-oxoglutarate + O-phospho-L-serine <-> 3-phospho-hydroxypyruvate + L-glutamate  (intracellular)
   Genes: YE1537

6. 3-Phospho-D-glycerate:NAD+ 2-oxidoreductase, EC 1.1.1.95
   H(+) + NADH(2-) + 3-phospho-hydroxypyruvate <-> 3-phospho-D-glycerate + NAD(+)  (intracellular)
   Genes: YE2604 or YE3400

7. 2-Phospho-D-glycerate 2,3-phosphomutase, EC 5.4.2.1, 5.4.2.4
   3-phospho-D-glycerate <-> 2-phospho-D-glycerate  (intracellular)
   Genes: YE0077 or YE0592 or YE2924

8. 2-phospho-D-glycerate hydro-lyase (phosphoenolpyruvate-forming), EC 4.2.1.11
   H2O + phosphoenolpyruvate <-> 2-phospho-D-glycerate  (intracellular)
   Genes: YE0747

9. (S)-malate:NAD+ oxidoreductase, EC 1.1.1.299, 1.1.1.37, 1.1.1.38
   H(+) + NADH(2-) + oxaloacetate <-> NAD(+) + (S)-malate  (intracellular)
   Genes: YE0414

10. D-Glycerate:NAD+ 2-oxidoreductase, EC 1.1.1.26, 1.1.1.29, 1.1.1.79, 1.1.1.81
   H(+) + NADH(2-) + 3-hydroxypyruvate <-> D-glycerate + NAD(+)  (intracellular)
   Genes: YE1365 or YE2422

11. Formate:NAD+ oxidoreductase, EC 1.2.1.2
   formate + NAD(+) <-> NADH(2-) + CO(2)  (intracellular)
   Genes: YE2810 or YE4133 or YE4134 or YE4135

12. phosphate:oxaloacetate carboxy-lyase (adding phosphate;phosphoenolpyruvate-forming), EC 4.1.1.31
   H(+) + oxaloacetate + phosphate <-> CO(2) + H2O + phosphoenolpyruvate  (intracellular)
   Genes: YE0116 or YE3986

13. pyruvate:ferredoxin 2-oxidoreductase (CoA-acetylating), EC 1.2.7.-, 1.2.7.1
   H(+) + CO(2) + reduced ferredoxin + acetyl-CoA(4-) <-> CoA + oxidized ferredoxin + pyruvate  (intracellular)
   Genes: YE0131 or YE0339 or YE0646 or YE0699 or YE0701 or YE0702 or YE1532 or YE2102

14. ATP:pyruvate,water phosphotransferase, EC 2.7.9.2
   H2O + pyruvate + ATP <-> 2 H(+) + AMP + phosphoenolpyruvate + phosphate  (intracellular)
   Genes: YE2176 or YE2164 or YE2385

15. formate:NADP+ oxidoreductase, EC 1.2.1.2, 1.2.1.43
   formate + NADP(+) <-> CO(2) + NADPH  (intracellular)
   Genes: YE2810 or YE4133 or YE4134 or YE4135

16. S-(hydroxymethyl)glutathione dehydrogenase, EC 1.-.-.-, 1.1.1.284
   H(+) + NADH(2-) + S-formylglutathionate(1-) <-> S-(hydroxymethyl)glutathione(1-) + NAD(+)  (intracellular)
   Genes: YE2821

17. methanol:NAD+ oxidoreductase, EC 1.1.1.244
   H(+) + NADH(2-) + formaldehyde <-> methanol + NAD(+)  (intracellular)
   Genes: YE1380

18. Methanol:oxygen oxidereductase, EC 1.1.3.13
   hydrogen peroxide + formaldehyde <-> methanol + dioxygen  (intracellular)
   Genes: YE1380

19. methanol:ferricytochrome-c oxidoreductase, EC 1.1.2.7
   2 H(+) + 2 ferrocytochrome c + formaldehyde <-> methanol + 2 ferricytochrome c  (intracellular)
   Genes: YE1380

20. O-phospho-L-serine phosphohydrolase, EC 3.1.3.2, 3.1.3.26, 3.1.3.3, 3.1.3.8
   H2O + O-phospho-L-serine <-> L-serine + phosphate  (intracellular)
   Genes: YE0578

21. 5,10-Methylenetetrahydrofolate:glycine hydroxymethyltransferase, EC 2.1.2.1
   (6R)-5,10-methylenetetrahydrofolate + H2O + glycine <-> L-serine + (6S)-5,6,7,8-tetrahydrofolate  (intracellular)
   Genes: YE1047 or YE3393

22. 5,10-methylenetetrahydromethanopterin:glycine hydroxymethyltransferase, EC 2.1.2.-, 2.1.2.1
   H2O + glycine + 5,10-methylenetetrahydromethanopterin(3-) <-> L-serine + 5,6,7,8-tetrahydromethanopterin(3-)  (intracellular)
   Genes: YE1047

23. L-Serine:glyoxylate aminotransferase, EC 2.6.1.45
   L-serine + glyoxylate <-> glycine + 3-hydroxypyruvate  (intracellular)
   Genes: YE1047

24. acetyl-CoA:phosphate acetyltransferase, EC 2.3.1.8
   CoA + acetyl phosphate(2-) <-> acetyl-CoA(4-) + phosphate  (intracellular)
   Genes: YE1333

25. Acetate:CoA ligase (AMP-forming), EC 6.2.1.1
   diphosphate(3-) + AMP + acetyl-CoA(4-) <-> CoA + acetate + ATP  (intracellular)
   Genes: YE0309

26. ATP:acetate phosphotransferase, EC 2.7.2.1, 2.7.2.15
   acetyl phosphate(2-) + ADP <-> acetate + ATP  (intracellular)
   Genes: YE1334

27. S-Formylglutathione hydrolase, EC 3.1.2.12
   H2O + S-formylglutathionate(1-) <-> H(+) + formate + glutathione  (intracellular)
   Genes: YE2822